One subsystem of gapfilled_cpd11463_c0 (C-CoMP-STC/GEM-mit1002), a genome-scale metabolic model of an organism or community that the file does not name: 3 reactions and 4 genes.
The model file names no subsystems; reactions are grouped by the subsystem or pathway that their identifiers have in BiGG, VMH, KEGG or MetaCyc, so a group may be only a fragment of its pathway.

- NAD + (R)-3-Hydroxybutanoate ⇌ NADH + H+ + Acetoacetate in the cytosol. (R)-3-Hydroxybutanoate:NAD+ oxidoreductase (EC 1.1.1.30), encoded by 1395.
- Succinyl-CoA + Acetoacetate ⇌ Succinate + Acetoacetyl-CoA in the cytosol. succinyl-CoA:acetoacetate CoA-transferase (EC 2.8.3.5), encoded by 1922 or 1921.
- HMG-CoA ⇌ Acetyl-CoA + Acetoacetate in the cytosol. (S)-3-hydroxy-3-methylglutaryl-CoA acetoacetate-lyase (acetyl-CoA-forming) (EC 4.1.3.4), encoded by 1601.

Genes: 1922, 1921, 1395, 1601

Subsystem: Synthesis and degradation of ketone bodies